reduced_model_S20 (LewisLabUCSD/iCHO3K): BILE ACID SYNTHESIS
Organism: an organism or community that the file does not name
80 reactions and 48 genes.

1. Choloyl-CoA:glycine N-choloyltransferase, EC 2.3.1.65
   choloyl-coa(4-) + taurine c2h7no3s <=> CoA + taurocholic acid c26h45no7s  (cytosol)
   Genes: Baat

2. aldo-keto reductase family 1, member D1 (delta 4-3-ketosteroid-5-beta-reductase), EC 1.3.99.6
   H+ + NADPH + 7alpha-hydroxycholest-4-en-3-one => NADP+ + 7alpha-hydroxy-5beta-cholestan-3-one  (cytosol)
   Genes: Akr1d1

3. aldo-keto reductase family 1, member C4 (chlordecone reductase; 3-alpha hydroxysteroid dehydrogenase, type I; dihydrodiol dehydrogenase 4), EC 1.1.1.50
   H+ + NADH + 7alpha-hydroxy-5beta-cholestan-3-one => NAD+ + 3alpha,7alpha-dihydroxy-5beta-cholestane  (cytosol)
   Genes: LOC100770100

4. RE1826
   H+ + o2 + NADPH + 3alpha,7alpha-dihydroxy-5beta-cholestane => h2o + NADP+ + 5beta-cholestane-3alpha,7alpha,27-triol  (cytosol)

5. RE1804
   NAD+ + 5beta-cholestane-3alpha,7alpha,27-triol <=> H+ + NADH + 3alpha,7alpha-dihydroxy-5beta-cholestan-26-al  (cytosol)

6. 3Alpha, 7Alpha-Dihydroxy-5Beta-Cholestan-26-Al:NAD+ Oxidoreductase Bile Acid Biosynthesis
   h2o + NAD+ + 3alpha,7alpha-dihydroxy-5beta-cholestan-26-al <=> 2 H+ + NADH + 3alpha,7alpha-dihydroxy-5beta-cholestanate  (cytosol)
   Genes: LOC100757658 or Aldh2 or Aldh1b1 or Aldh9a1 or Aldh7a1

7. alcohol dehydrogenase Bile acid biosynthesis EC:1.1.1.1
   NAD+ + 3alpha,7alpha,26-trihydroxy-5beta-cholestane <=> H+ + NADH + 3alpha,7alpha-dihydroxy-5beta-cholestan-26-al  (cytosol)
   Genes: LOC100767061 or Adh7 or Adh5

8. Cholesterol 25-Hydroxylase
   o2 + H+ + NADPH + chsterol c => h2o + NADP+ + 25-hydroxycholesterol  (endoplasmic reticulum)
   Genes: Ch25h

9. Cholest-5-ene-3beta,7alpha-diol:NAD+ 3-oxidoreductase Bile acid biosynthesis EC:1.1.1.181
   NADP+ + 25-hydroxycholesterol <=> H+ + NADPH + 7alpha-hydroxycholest-4-en-3-one  (endoplasmic reticulum)
   Genes: Hsd3b7

10. Alpha-Methylacyl Coenzyme A Racemase
   (25r)-3alpha,7alpha,12alpha-trihydroxy-5beta-cholestan-26-oyl coenzyme a => (25s)-3alpha,7alpha,12alpha-trihydroxy-5beta-cholestan-26-oyl coenzyme a  (mitochondrion)
   Genes: LOC100758278

11. Acyl Coenzyme A Oxidase
   o2 + (25s)-3alpha,7alpha,12alpha-trihydroxy-5beta-cholestan-26-oyl coenzyme a => hydrogen peroxide + 3alpha,7alpha,12alpha-trihydroxy-5beta-cholest-24-enoyl coenzyme a  (mitochondrion)
   Genes: Acox3 or Acox1

12. Propanoyl Coenzyme A C-Acyltransferase
   CoA + 3a,7a,12a-trihydroxy-5b-24-oxocholestanoyl coenzyme a => propanoyl-coa + choloyl-coa(4-)  (mitochondrion)
   Genes: LOC100754813 or Scp2 or Myo5b

13. RE1834
   h2o + choloyl-coa(4-) <=> CoA + H+ + cholate c  (mitochondrion)
   Genes: LOC100772859 or Acot7

14. RE2649
   h2o + propanoyl-coa => CoA + H+ + propionate (n-c3:0)  (mitochondrion)
   Genes: LOC100753522 or Acot7

15. Cholesterol 24-Hydroxylase
   H+ + o2 + NADPH + chsterol c => h2o + NADP+ + 24-hydroxycholesterol  (cytosol)
   Genes: LOC100769865

16. 24-Hydroxycholesterol 7Alpha-Hydroxylase
   H+ + o2 + NADPH + 24-hydroxycholesterol => h2o + NADP+ + 7-alpha,24(s)-dihydroxycholesterol  (cytosol)
   Genes: LOC100759356

17. Cholest-5-Ene-3Beta, 7Alpha-Diol 3Beta-Dehydrogenase
   NAD+ + 7-alpha,24(s)-dihydroxycholesterol => H+ + NADH + 7alpha,24-dihydroxycholest-4-en-3-one  (cytosol)
   Genes: Hsd3b7

18. 7Alpha-Hydroxycholest-4-En-3-One 12Alpha-Hydroxylase
   H+ + o2 + NADPH + 7alpha,24-dihydroxycholest-4-en-3-one => h2o + NADP+ + 4-cholesten-7',12',24-triol-3-one  (cytosol)
   Genes: LOC100770995

19. Delta4-3-Oxosteroid 5Beta-Reductase
   H+ + NADPH + 4-cholesten-7',12',24-triol-3-one => NADP+ + 7alpha,24-Dihydroxy-5beta-cholestan-3-one  (cytosol)
   Genes: Akr1d1

20. 3Alpha-Hydroxysteroid 3-Dehydrogenase (Si-Specific)
   H+ + NADPH + 7alpha,24-Dihydroxy-5beta-cholestan-3-one => NADP+ + 5beta-cholestan-3alpha,7alpha,12alpha,24(s)-tetrol  (cytosol)
   Genes: LOC100770100

21. 3Alpha-Hydroxysteroid 3-Dehydrogenase (Si-Specific)
   H+ + NADPH + 7alpha,24-Dihydroxy-5beta-cholestan-3-one => NADP+ + 5beta-cholestane-3alpha,7alpha,24-triol  (cytosol)
   Genes: LOC100770100

22. Cholestanetriol 26-Monooxygenase
   5 H+ + 3 o2 + 6 reduced + 5beta-cholestan-3alpha,7alpha,12alpha,24(s)-tetrol => 4 h2o + 6 oxidized + 5beta-cholestan-3alpha,7alpha,12alpha,24(s),27-pentol  (mitochondrion)
   Genes: LOC100751584

23. Cholestanetriol 26-Monooxygenase
   5 H+ + 3 o2 + 6 reduced + 5beta-cholestan-3alpha,7alpha,12alpha,24(s),27-pentol => 4 h2o + 6 oxidized + 3alpha,7alpha,12alpha,24-tetrahydroxy-5beta-cholestan-26-al  (mitochondrion)
   Genes: LOC100751584

24. Cholestanetriol 26-Monooxygenase
   5 H+ + 3 o2 + 6 reduced + 3alpha,7alpha,12alpha,24-tetrahydroxy-5beta-cholestan-26-al => 4 h2o + 6 oxidized + tetrahca  (mitochondrion)
   Genes: LOC100751584

25. GapFill-R08505
   5 H+ [cytosol] + 3 o2 [cytosol] + chsterol c [cytosol] + 6 reduced [cytosol] <=> 4 h2o [mitochondrion] + 6 oxidized [mitochondrion] + 27-hydroxycholesterol [cytosol]
   Genes: LOC100751584

26. RE2625M
   5 H+ [cytosol] + 3 o2 [cytosol] + 6 reduced [cytosol] + 5beta-Cholestane-3alpha,7alpha,12alpha,26-tetrol [mitochondrion] <=> 4 h2o [mitochondrion] + 6 oxidized [mitochondrion] + (25R)-3alpha,7alpha,12alpha-trihydroxy-5beta-cholestan-26-al [mitochondrion]
   Genes: LOC100751584

27. RE2626M
   5 H+ + 3 o2 + 6 reduced + (25R)-3alpha,7alpha,12alpha-trihydroxy-5beta-cholestan-26-al <=> 4 h2o + 3alpha,7alpha,12alpha-trihydroxy-5beta-cholestanoate + 6 oxidized  (mitochondrion)
   Genes: LOC100751584

28. 5-beta-cholestane-3-alpha,7-alpha,12-alpha-triol 27-hydroxylase, EC 1.14.13.15
   h2o + NADP+ + 3alpha,7alpha,12alpha-trihydroxy-5beta-cholestan-26-al <=> 2 H+ + NADPH + 3alpha,7alpha,12alpha-trihydroxy-5beta-cholestanoate  (mitochondrion)
   Genes: LOC100751584 and Fdx1 and Fdxr

29. Aldehyde Dehydrogenase (NAD+)
   2 H+ + NADH + 3alpha,7alpha,12alpha-trihydroxy-5beta-cholestanoate => h2o + NAD+ + (25R)-3alpha,7alpha,12alpha-trihydroxy-5beta-cholestan-26-al  (mitochondrion)
   Genes: Aldh2 or Aldh1b1 or Aldh7a1

30. 25/26-Hydroxycholesterol 7Alpha-Hydroxylase, EC 1.14.13.17
   H+ + o2 + NADPH + 27-hydroxycholesterol => h2o + NADP+ + 7-alpha,27-dihydroxycholesterol  (cytosol)
   Genes: LOC100754734

31. Cholest-5-Ene-3Beta, 7Alpha-Diol 3Beta-Dehydrogenase
   NAD+ + 7-alpha,27-dihydroxycholesterol => H+ + NADH + 7alpha,26-dihydroxycholest-4-en-3-one  (cytosol)
   Genes: Hsd3b7

32. 7Alpha-Hydroxycholest-4-En-3-One 12Alpha-Hydroxylase
   H+ + o2 + NADPH + 7alpha,26-dihydroxycholest-4-en-3-one => h2o + NADP+ + 7alpha,12alpha,26-trihydroxycholest-4-en-3-one  (cytosol)
   Genes: LOC100770995

33. Delta4-3-Oxosteroid 5Beta-Reductase
   H+ + NADPH + 7alpha,12alpha,26-trihydroxycholest-4-en-3-one => NADP+ + 5beta-cholestan-7alpha,12alpha,27-triol-3-one  (cytosol)
   Genes: Akr1d1

34. 3Alpha-Hydroxysteroid 3-Dehydrogenase (Si-Specific)
   H+ + NADPH + 5beta-cholestan-7alpha,12alpha,27-triol-3-one => NADP+ + 5beta-Cholestane-3alpha,7alpha,12alpha,26-tetrol  (cytosol)
   Genes: LOC100770100

35. RE2625
   NAD+ + 5beta-Cholestane-3alpha,7alpha,12alpha,26-tetrol <=> H+ + NADH + (25R)-3alpha,7alpha,12alpha-trihydroxy-5beta-cholestan-26-al  (cytosol)

36. Aldehyde Dehydrogenase (NAD+)
   2 H+ + NADH + 3alpha,7alpha,12alpha-trihydroxy-5beta-cholestanoate <=> h2o + NAD+ + (25R)-3alpha,7alpha,12alpha-trihydroxy-5beta-cholestan-26-al  (cytosol)
   Genes: Aldh9a1 or LOC100757371

37. Delta4-3-Oxosteroid 5Beta-Reductase
   H+ + NADPH + 7alpha,26-dihydroxycholest-4-en-3-one => NADP+ + 7alpha,26-dihydroxy-5beta-cholestan-3-one  (cytosol)
   Genes: Akr1d1

38. 3Alpha-Hydroxysteroid 3-Dehydrogenase (Si-Specific)
   H+ + NADPH + 7alpha,26-dihydroxy-5beta-cholestan-3-one => NADP+ + 3alpha,7alpha,26-trihydroxy-5beta-cholestane  (cytosol)
   Genes: LOC100770100

39. Cholestanetriol 26-Monooxygenase
   5 H+ + 3 o2 + 6 reduced + 5beta-cholestane-3alpha,7alpha,24-triol => 4 h2o + 6 oxidized + 5beta-cholestane-3alpha,7alpha,24,26-tetrol  (mitochondrion)
   Genes: LOC100751584

40. Cholestanetriol 26-Monooxygenase
   5 H+ + 3 o2 + 6 reduced + 5beta-cholestane-3alpha,7alpha,24,26-tetrol => 4 h2o + 6 oxidized + 3alpha,7alpha,24-trihydroxy-5beta-cholestan-26-al  (mitochondrion)
   Genes: LOC100751584

41. Cholestanetriol 26-Monooxygenase
   5 H+ + 3 o2 + 6 reduced + 3alpha,7alpha,24-trihydroxy-5beta-cholestan-26-al => 4 h2o + 6 oxidized + 3,7,24thca  (mitochondrion)
   Genes: LOC100751584

42. Cholate Coenzyme A Ligase
   atp c10h12n5o13p3 + CoA + tetrahca => amp c10h12n5o7p + diphosphate + h2o + 25(r)tetrahca coenzyme a  (cytosol)
   Genes: Slc27a5 or Slc27a2

43. Cholate Coenzyme A Ligase
   atp c10h12n5o13p3 + H+ + CoA + hydroxide ion ho + 3,7,24thca => amp c10h12n5o7p + diphosphate + h2o + 3,7,24thca coenzyme a  (cytosol)
   Genes: Slc27a5 or Slc27a2

44. Alpha-Methylacyl Coenzyme A Racemase
   25(r)tetrahca coenzyme a => 3alpha,7alpha,12alpha,24-tetrahydroxy-5beta-cholestanoyl-coa  (peroxisome)
   Genes: LOC100758278

45. hydroxysteroid (17-beta) dehydrogenase 4
   NAD+ + 3alpha,7alpha,12alpha,24-tetrahydroxy-5beta-cholestanoyl-coa => H+ + NADH + 3alpha,7alpha,12alpha-trihydroxy-5beta-24-oxocholestanoyl-coa  (peroxisome)
   Genes: Hsd17b4

46. peroxisomal thiolase 2, EC 2.3.1.176
   CoA + 3alpha,7alpha,12alpha-trihydroxy-5beta-24-oxocholestanoyl-coa => choloyl-coa(4-) + propanoyl-coa  (peroxisome)
   Genes: Scp2

47. bile acid Coenzyme A: amino acid N-acyltransferase, EC 2.3.1.65
   taurine c2h7no3s + choloyl-coa(4-) => CoA + taurocholic acid c26h45no7s  (peroxisome)
   Genes: Baat

48. Propanoyl Coenzyme A:Acetyl Coenzyme A C-Acyltransferase Bile Acid Biosynthesis
   4 H+ + chenodeoxycholoyl coenzyme a + propanoyl-coa => h2o + CoA + 3alpha,7alpha-dihydroxy-5beta-cholestanoyl-coa  (peroxisome)
   Genes: (Acaa2 and Hadhb) or (Hadhb and LOC100754813)

49. alpha-methylacyl-CoA oxidase
   0.5 o2 + 3alpha,7alpha-dihydroxy-5beta-cholestanoyl-coa => h2o + 3alpha,7alpha-dihydroxy-5beta-cholest-24-enoyl-coa  (peroxisome)
   Genes: Acox2 or LOC100758278

50. 3Alpha, 7Alpha, 12Alpha-Trihydroxy-5Beta-Cholest-24-Enoyl Coenzyme A Hydratase
   h2o + 3alpha,7alpha-dihydroxy-5beta-cholest-24-enoyl-coa => 3alpha,7alpha,24-trihydroxy-5beta-cholestanoyl-coa  (peroxisome)
   Genes: Hsd17b4

51. Hydroxysteroid (17-Beta) Dehydrogenase 4
   o2 + 2 H+ + 2 NADPH + 3alpha,7alpha,24-trihydroxy-5beta-cholestanoyl-coa => 3 h2o + 2 NADP+ + 3alpha,7alpha-dihydroxy-5beta-cholest-24-enoyl-coa  (peroxisome)
   Genes: Hsd17b4

52. hydroxysteroid (17-beta) dehydrogenase 4
   h2o + NADP+ + 3alpha,7alpha-dihydroxy-5beta-cholest-24-enoyl-coa => H+ + NADPH + 3alpha,7alpha-dihydroxy-5beta-24-oxocholestanoyl-coa  (peroxisome)
   Genes: Hsd17b4

53. peroxisomal thiolase 2
   CoA + 3alpha,7alpha-dihydroxy-5beta-24-oxocholestanoyl-coa => chenodeoxycholoyl coenzyme a + propanoyl-coa  (peroxisome)
   Genes: Scp2

54. bile acid Coenzyme A: amino acid N-acyltransferase, EC 2.3.1.65
   taurine c2h7no3s + chenodeoxycholoyl coenzyme a <=> CoA + taurochenodeoxycholate  (peroxisome)
   Genes: Baat

55. 3Alpha, 7Alpha, 12Alpha-Trihydroxy-5Beta-Cholest-24-Enoyl Coenzyme A Hydratase
   NAD+ + 3alpha,7alpha,24-trihydroxy-5beta-cholestanoyl-coa => H+ + NADH + 3alpha,7alpha-dihydroxy-24-oxo-5beta-cholestanoyl coenzyme a  (peroxisome)
   Genes: Hsd17b4

56. Propanoyl Coenzyme A C-Acyltransferase
   CoA + 3alpha,7alpha-dihydroxy-24-oxo-5beta-cholestanoyl coenzyme a => chenodeoxycholoyl coenzyme a + propanoyl-coa  (peroxisome)
   Genes: LOC100754813 or Scp2 or Myo5b

57. Alpha-Methylacyl Coenzyme A Racemase
   3alpha,7alpha-dihydroxy-5beta-cholestanoyl-coa <=> 25(s)dhca coenzyme a  (peroxisome)
   Genes: LOC100758278

58. 3Alpha, 7Alpha, 12Alpha-Trihydroxy-5Beta-Cholestanoyl Coenzyme A 24-Hydroxylase
   o2 + 25(s)dhca coenzyme a => hydrogen peroxide + 3alpha,7alpha-dihydroxy-5beta-cholest-24-enoyl-coa  (peroxisome)
   Genes: Acox2

59. Propionyl Coenzyme A C2-Trimethyltridecanoyltransferase
   o2 + CoA + 3alpha,7alpha-dihydroxy-5beta-cholestanoyl-coa => h2o + chenodeoxycholoyl coenzyme a + propanoyl-coa  (peroxisome)
   Genes: Scp2

60. Alpha-Methylacyl Coenzyme A Racemase
   3,7,24thca coenzyme a => 3alpha,7alpha,24-trihydroxy-5beta-cholestanoyl-coa  (peroxisome)
   Genes: LOC100758278

61. 5-beta-cholestane-3-alpha,7-alpha,12-alpha-triol 27-hydroxylase
   NADP+ + 5beta-Cholestane-3alpha,7alpha,12alpha,26-tetrol => H+ + NADPH + 3alpha,7alpha,12alpha-trihydroxy-5beta-cholestan-26-al  (mitochondrion)
   Genes: LOC100751584 and Fdx1 and Fdxr

62. 5-beta-cytochrome P450, family 27, subfamily A, polypeptide 1, EC 1.14.13.15
   H+ + o2 + NADPH + 3alpha,7alpha-dihydroxy-5beta-cholestane => h2o + NADP+ + 3alpha,7alpha,26-trihydroxy-5beta-cholestane  (mitochondrion)
   Genes: LOC100751584 and Fdx1 and Fdxr

63. 5-beta-cytochrome P450, family 27, subfamily A, polypeptide 1
   H+ + o2 + NADPH + 3alpha,7alpha,26-trihydroxy-5beta-cholestane => 2 h2o + NADP+ + 3alpha,7alpha-dihydroxy-5beta-cholestan-26-al  (mitochondrion)
   Genes: LOC100751584 and Fdx1 and Fdxr

64. RE1807
   h2o + NADP+ + 3alpha,7alpha-dihydroxy-5beta-cholestan-26-al <=> 2 H+ + NADPH + 3alpha,7alpha-dihydroxy-5beta-cholestanate  (mitochondrion)
   Genes: LOC100751584 and Fdx1 and Fdxr

65. cytochrome P450, family 7, subfamily A, polypeptide 1, EC 1.14.13.17
   o2 + H+ + NADPH + chsterol c => h2o + NADP+ + 7 alpha-hydroxycholesterol  (endoplasmic reticulum)
   Genes: Cyp7a1

66. RE1796, EC 1.1.1.181
   NAD+ + 7 alpha-hydroxycholesterol => H+ + NADH + 7alpha-hydroxycholest-4-en-3-one  (endoplasmic reticulum)
   Genes: Hsd3b7

67. hydroxy-delta-5-steroid dehydrogenase, 3 beta- and steroid delta-isomerase 7, EC 1.1.1.181
   NADP+ + 7 alpha-hydroxycholesterol => H+ + NADPH + 7alpha-hydroxycholest-4-en-3-one  (endoplasmic reticulum)
   Genes: Hsd3b7

68. RE1796
   NAD+ + 20-hydroxycholesterol <=> H+ + NADH + 7alpha-hydroxycholest-4-en-3-one  (mitochondrion)
   Genes: LOC100770922

69. RE1810
   2 NADP+ + 3alpha,7alpha-dihydroxy-5beta-cholestane <=> 2 H+ + 2 NADPH + 7alpha-hydroxycholest-4-en-3-one  (mitochondrion)

70. RE1835, EC 3.1.2.27
   h2o + chenodeoxycholoyl coenzyme a => H+ + CoA + chenodeoxycholate  (cytosol)
   Genes: Acot6 or LOC100753824 or Baat

71. Formation of 7-Ketolithocholate
   H+ + o2 + NADPH + chenodeoxycholate => 2 h2o + NADP+ + 7-ketolithocholate  (cytosol)
   Genes: Hsd17b10

72. RE1845, EC 2.3.1.65
   taurine c2h7no3s + chenodeoxycholoyl coenzyme a <=> CoA + taurochenodeoxycholate  (cytosol)
   Genes: Baat

73. Palmitoyl Coenzyme A Hydrolase
   h2o + propanoyl-coa <=> H+ + CoA + propionate (n-c3:0)  (cytosol)
   Genes: LOC100753259 or LOC100753824 or Acot7 or Baat or LOC100756541 or Them5 or Them4 or LOC100772859 or LOC100773433 or LOC118238884

74. Very-long-chain-fatty-acid-CoA ligase, EC 6.2.1.7
   CoA + atp c10h12n5o13p3 + 3alpha,7alpha-dihydroxy-5beta-cholestanate => diphosphate + amp c10h12n5o7p + 3alpha,7alpha-dihydroxy-5beta-cholestanoyl-coa  (peroxisome)
   Genes: Slc27a2

75. Very-long-chain-fatty-acid-CoA ligase, EC 6.2.1.7
   CoA + atp c10h12n5o13p3 + 3alpha,7alpha,12alpha-trihydroxy-5beta-cholestanoate => diphosphate + amp c10h12n5o7p + 3alpha,7alpha,12alpha-trihydroxy-5beta-cholestanoyl-coa  (peroxisome)
   Genes: Slc27a2

76. alpha-methylacyl-CoA racemase
   3alpha,7alpha,12alpha-trihydroxy-5beta-cholestanoyl-coa => 3alpha,7alpha,12alpha-trihydroxy-5beta-cholestanoyl-coa(s)  (peroxisome)
   Genes: LOC100758278

77. acyl-Coenzyme A oxidase 2, branched chain
   o2 + FADH2 + 3alpha,7alpha,12alpha-trihydroxy-5beta-cholestanoyl-coa(s) => 2 h2o + FAD + 3alpha,7alpha,12alpha-trihydroxy-5beta-cholest-24-enoyl-coa  (peroxisome)
   Genes: Acox2

78. (24R,25R)-3alpha,7alpha,12alpha,24-tetrahydroxy-5beta-cholestanoyl- CoA hydro-lyase
   h2o + 3alpha,7alpha,12alpha-trihydroxy-5beta-cholest-24-enoyl-coa => 3alpha,7alpha,12alpha,24-tetrahydroxy-5beta-cholestanoyl-coa  (peroxisome)
   Genes: Hsd17b4

79. hydroxysteroid (17-beta) dehydrogenase 4
   h2o + NADP+ + 3alpha,7alpha,12alpha-trihydroxy-5beta-cholest-24-enoyl-coa => H+ + NADPH + 3alpha,7alpha,12alpha-trihydroxy-5beta-24-oxocholestanoyl-coa  (peroxisome)
   Genes: Hsd17b4

80. acyl-Coenzyme A dehydrogenase family, member 9 Bile acid biosynthesis EC:1.3.3.6
   o2 + 3alpha,7alpha,12alpha-trihydroxy-5beta-cholestanoyl-coa => hydrogen peroxide + 3alpha,7alpha,12alpha-trihydroxy-5beta-cholest-24-enoyl-coa  (peroxisome)
   Genes: Acad9

Genes: Baat, Hsd17b4, Hsd17b10, Acox2, LOC100770100, Akr1d1, LOC100758278, Ch25h, Acox3, Acox1, LOC100754813, Scp2, Myo5b, LOC100769865, LOC100759356, Hsd3b7, LOC100770995, LOC100751584, Slc27a5, Slc27a2, Fdx1, Fdxr, Cyp7a1, LOC100757658, Aldh2, Aldh1b1, Aldh9a1, Aldh7a1, Acaa2, Hadhb, Acad9, LOC100767061, Adh7, Adh5, LOC100770922, LOC100754734, LOC100772859, Acot7, Acot6, LOC100753824, LOC100753259, LOC100756541, Them5, Them4, LOC100773433, LOC118238884, LOC100753522, LOC100757371